Lipoic acid metabolism - Prochlorococcus marinus subsp. pastoris CCMP1986
KEGG pathway pmm00785
Organism: Prochlorococcus marinus subsp. pastoris CCMP1986 (Prokaryotes > Bacteria > Cyanobacteriota > Prochlorococcus)
Genes are placed on KEGG's reference pathway by orthology. The organism may not use every step.
Class: Metabolism > Metabolism of cofactors and vitamins

Pyruvate oxidation, pyruvate => acetyl-CoA (module M00307, complete in this genome)
1) Pyruvate + Thiamin diphosphate => 2-(alpha-Hydroxyethyl)thiamine diphosphate. Pyruvate + Thiamin diphosphate <=> 2-(alpha-Hydroxyethyl)thiamine diphosphate + CO2 (R00014, EC 1.2.4.1). Catalysed by pyruvate dehydrogenase E1 component subunit alpha: pdhA (PMM1288); pyruvate dehydrogenase E1 component subunit beta: pdhB (PMM0930).
2) 2-(alpha-Hydroxyethyl)thiamine diphosphate + Enzyme N6-(lipoyl)lysine <=> [Dihydrolipoyllysine-residue acetyltransferase] S-acetyldihydrolipoyllysine + Thiamin diphosphate (R03270, EC 1.2.4.1). Catalysed by pyruvate dehydrogenase E1 component subunit alpha: pdhA; pyruvate dehydrogenase E1 component subunit beta: pdhB.
3) [Dihydrolipoyllysine-residue acetyltransferase] S-acetyldihydrolipoyllysine => Acetyl-CoA + Enzyme N6-(dihydrolipoyl)lysine. Acetyl-CoA + Enzyme N6-(dihydrolipoyl)lysine <=> CoA + [Dihydrolipoyllysine-residue acetyltransferase] S-acetyldihydrolipoyllysine (R02569, EC 2.3.1.12). Catalysed by pyruvate dehydrogenase E2 component (dihydrolipoyllysine-residue acetyltransferase): pdhC (PMM0405).
Alternative to steps 1-3: Pyruvate => Acetyl-CoA. Pyruvate + CoA + NAD+ <=> Acetyl-CoA + CO2 + NADH + H+ (R00209, EC 1.2.1.104). Catalysed by pyruvate dehydrogenase E1 component subunit alpha: pdhA; pyruvate dehydrogenase E1 component subunit beta: pdhB; dihydrolipoyl dehydrogenase: lpdA (PMM1298); pyruvate dehydrogenase E2 component (dihydrolipoyllysine-residue acetyltransferase): pdhC.
4) Enzyme N6-(dihydrolipoyl)lysine <=> Enzyme N6-(lipoyl)lysine. Enzyme N6-(dihydrolipoyl)lysine + NAD+ <=> Enzyme N6-(lipoyl)lysine + NADH + H+ (R07618, EC 1.8.1.4). Catalysed by dihydrolipoyl dehydrogenase: lpdA.

Lipoic acid biosynthesis, plants and bacteria, octanoyl-ACP => dihydrolipoyl-E2/H (module M00881, complete in this genome)
1) Octanoyl-[acp] => [Lipoyl-carrier protein E2]-N6-octanoyl-L-lysine. Octanoyl-[acp] + Lipoyl-carrier protein E2 <=> [Lipoyl-carrier protein E2]-N6-octanoyl-L-lysine + Acyl-carrier protein (R12427, EC 2.3.1.181). Catalysed by lipoyl(octanoyl) transferase: lipB (PMM0401).
2) [Lipoyl-carrier protein E2]-N6-octanoyl-L-lysine => Enzyme N6-(dihydrolipoyl)lysine. [Lipoyl-carrier protein E2]-N6-octanoyl-L-lysine + [Fe-S] cluster scaffold protein carrying a [4Fe-4S]2+ cluster + 2 S-Adenosyl-L-methionine + 2 Reduced [2Fe-2S] ferredoxin + 8 H+ <=> Enzyme N6-(dihydrolipoyl)lysine + [Fe-S] cluster scaffold protein + 2 Hydrogen sulfide + 4 Fe2+ + 2 L-Methionine + 2 5'-Deoxyadenosine + 2 Oxidized [2Fe-2S] ferredoxin (R12423, EC 2.8.1.8). Catalysed by lipoyl synthase: lipA (PMM1096), lipA (PMM1514).
3) From the substrate of step 1: Octanoyl-[acp] => [Glycine cleavage system H]-N6-octanoyl-L-lysine. Octanoyl-[acp] + Glycine cleavage system H <=> [Glycine cleavage system H]-N6-octanoyl-L-lysine + Acyl-carrier protein (R12428, EC 2.3.1.181). Catalysed by lipoyl(octanoyl) transferase: lipB.
4) [Glycine cleavage system H]-N6-octanoyl-L-lysine => Dihydrolipoylprotein. [Glycine cleavage system H]-N6-octanoyl-L-lysine + [Fe-S] cluster scaffold protein carrying a [4Fe-4S]2+ cluster + 2 S-Adenosyl-L-methionine + 2 Reduced [2Fe-2S] ferredoxin + 8 H+ <=> Dihydrolipoylprotein + [Fe-S] cluster scaffold protein + 2 Hydrogen sulfide + 4 Fe2+ + 2 L-Methionine + 2 5'-Deoxyadenosine + 2 Oxidized [2Fe-2S] ferredoxin (R12424, EC 2.8.1.8). Catalysed by lipoyl synthase: lipA.

Glycine cleavage system (module M00621, complete in this genome)
1) Glycine + Lipoylprotein <=> [Protein]-S8-aminomethyldihydrolipoyllysine + CO2 (R03425, EC 1.4.4.2). Catalysed by glycine cleavage system P protein (glycine dehydrogenase): gcvP (PMM1668).
2) [Protein]-S8-aminomethyldihydrolipoyllysine + Tetrahydrofolate <=> Dihydrolipoylprotein + 5,10-Methylenetetrahydrofolate + Ammonia (R04125, EC 2.1.2.10). Catalysed by glycine cleavage system T protein (aminomethyltransferase): gcvT (PMM1687).
3) Dihydrolipoylprotein <=> Lipoylprotein. Dihydrolipoylprotein + NAD+ <=> Lipoylprotein + NADH + H+ (R03815, EC 1.8.1.4). Catalysed by dihydrolipoyl dehydrogenase: lpdA.
4) From the substrate of step 2: Glycine + Tetrahydrofolate => Ammonia + 5,10-Methylenetetrahydrofolate. Glycine + Tetrahydrofolate + NAD+ <=> 5,10-Methylenetetrahydrofolate + Ammonia + CO2 + NADH + H+ (R01221, EC 1.4.1.27). Catalysed by glycine cleavage system P protein (glycine dehydrogenase): gcvP; dihydrolipoyl dehydrogenase: lpdA; glycine cleavage system T protein (aminomethyltransferase): gcvT; glycine cleavage system H protein: gcsH (PMM1669).

Further reactions
(R)-Lipoate => Lipoyl-AMP. ATP + (R)-Lipoate <=> Diphosphate + Lipoyl-AMP (R07770, EC 6.3.1.20). Catalysed by lipoate---protein ligase: PMM0539.
Octanoic acid => [Lipoyl-carrier protein E2]-N6-octanoyl-L-lysine. ATP + Octanoic acid + Lipoyl-carrier protein E2 <=> [Lipoyl-carrier protein E2]-N6-octanoyl-L-lysine + AMP + Diphosphate (R12429, EC 6.3.1.20). Catalysed by lipoate---protein ligase: PMM0539.
(R)-Lipoate => Lipoylprotein. ATP + (R)-Lipoate + Glycine cleavage system H <=> Lipoylprotein + AMP + Diphosphate (R12433, EC 6.3.1.20). Catalysed by lipoate---protein ligase: PMM0539.
Dihydrolipoate => Dihydrolipoyl-AMP. ATP + Dihydrolipoate <=> Dihydrolipoyl-AMP + Diphosphate (R12434). Catalysed by lipoate---protein ligase: PMM0539.
(R)-Lipoate => Enzyme N6-(lipoyl)lysine. ATP + (R)-Lipoate + Lipoyl-carrier protein E2 <=> Enzyme N6-(lipoyl)lysine + AMP + Diphosphate (R12449, EC 6.3.1.20). Catalysed by lipoate---protein ligase: PMM0539.

Modules complete in this genome
Glycine cleavage system (M00621)
Pyruvate oxidation, pyruvate => acetyl-CoA (M00307)
Lipoic acid biosynthesis, plants and bacteria, octanoyl-ACP => dihydrolipoyl-E2/H (M00881)
